A KEGG organism pathway
Organism: Corynebacterium pseudotuberculosis CS_10 (Prokaryotes > Bacteria > Actinomycetota > Corynebacterium)
Projected from a reference pathway through KEGG orthologs, so not all of it need apply to this organism.

## Reactions
- trans-3-Chloro-2-propene-1-ol => trans-3-Chloroallyl aldehyde. trans-3-Chloro-2-propene-1-ol + NAD+ <=> trans-3-Chloroallyl aldehyde + NADH + H+ (R05233, EC 1.1.1.1). Catalysed by alcohol dehydrogenase, propanol-preferring: CPTB_01251.
- cis-3-Chloro-2-propene-1-ol => cis-3-Chloroallyl aldehyde. cis-3-Chloro-2-propene-1-ol + NAD+ <=> cis-3-Chloroallyl aldehyde + NADH + H+ (R05234, EC 1.1.1.1). Catalysed by alcohol dehydrogenase, propanol-preferring: CPTB_01251.

This pathway is Chloroalkane and chloroalkene degradation - Corynebacterium pseudotuberculosis CS_10.
KEGG pathway cpsu00625
Class: Metabolism > Xenobiotics biodegradation and metabolism
